One subsystem of Aspergillus_nidulans_FGSC_A4_GCF_000149205.2-O--119.93548155246953 (zoey-rw/soil_microbe_GEMs), a genome-scale metabolic model of Aspergillus nidulans FGSC A4: 6 reactions and 7 genes.
The model file names no subsystems; reactions are grouped by the subsystem or pathway that their identifiers have in BiGG, VMH, KEGG or MetaCyc, so a group may be only a fragment of its pathway.

1. primary alcohol:NAD+ oxidoreductase (1.1.1.1)
   2-Methylbutanal + H+ + NADH(2-) ⇌ 2-methylbutan-1-ol + NAD(1-)  (cytosol)
   Genes: XP_659665.1

2. primary alcohol:NAD+ oxidoreductase (1.1.1.1)
   2-methylpropanal + H+ + NADH(2-) ⇌ isobutanol + NAD(1-)  (cytosol)
   Genes: XP_659665.1

3. (S)-3-Hydroxybutanoyl-CoA:NAD+ oxidoreductase (1.1.1.35), EC 1.1.1.211, 2.3.1.16
   (R)-3-hydroxy-butanoyl-CoA + NAD(1-) → acetoacetyl-CoA(4-) + H+ + NADH(2-)  (peroxisome)
   Genes: XP_663482.1 or XP_663302.1 or XP_658654.1 or XP_661613.1 or XP_663250.1

4. acetyl-CoA:acetyl-CoA C-acetyltransferase (2.3.1.9)
   2 acetyl-CoA(4-) ⇌ acetoacetyl-CoA(4-) + coenzyme A(4-)  (peroxisome)
   Genes: XP_661783.1

5. acetyl-CoA:acetyl-CoA C-acetyltransferase (2.3.1.9)
   2 acetyl-CoA(4-) ⇌ acetoacetyl-CoA(4-) + coenzyme A(4-)  (cytosol)
   Genes: XP_661783.1

6. acetyl-CoA:acetyl-CoA C-acetyltransferase (2.3.1.9)
   2 acetyl-CoA(4-) ⇌ acetoacetyl-CoA(4-) + coenzyme A(4-)  (mitochondrion)
   Genes: XP_661783.1

Subsystem: Fatty Acid Degradation